Lactobacillus plantarum WCFS1 (zimmmermann-kogadeeva-group/GEMsembler): Arginine and proline metabolism
Organism: Lactiplantibacillus plantarum WCFS1
15 reactions and 16 genes.

1. N-acetylornithine carbamoyltransferase (ACOCT), EC 2.1.3.9
   N(2)-acetyl-L-ornithine + Carbamoyl phosphate -> N-Acetyl-L-citrulline + phosphate  (cytoplasm)
   Genes: 220668.9.peg.440

2. acetylornithine transaminase (ACOTA), EC 2.6.1.11
   N(2)-acetyl-L-ornithine + 2-Oxoglutarate <-> 2-acetamido-5-oxopentanoate + L-glutamate(1-)  (cytoplasm)
   Genes: 220668.9.peg.439

3. glutamate 5-kinase (GLU5K), EC 2.7.2.11
   ATP + L-glutamate(1-) -> ADP + L-Glutamate 5-phosphate  (cytoplasm)
   Genes: 220668.9.peg.14

4. Glutamate-5-semialdehyde dehydrogenase, reversible (G5SDr), EC 1.2.1.41
   L-Glutamate 5-phosphate + H+ + NADPH <-> L-Glutamate 5-semialdehyde + NADP+ + phosphate  (cytoplasm)
   Genes: 220668.9.peg.15

5. ornithine transacetylase (ORNTAC), EC 2.3.1.35
   N(2)-acetyl-L-ornithine + L-glutamate(1-) <-> N-acetyl-L-glutamate(2-) + Ornithine  (cytoplasm)
   Genes: 220668.9.peg.1621 or 220668.9.peg.2388 or 220668.9.peg.437

6. acetylglutamate kinase (ACGK), EC 2.7.2.8
   N-acetyl-L-glutamate(2-) + ATP -> N-acetyl-L-gamma-glutamyl phosphate(3-) + ADP  (cytoplasm)
   Genes: 220668.9.peg.438

7. amidase (AMID), EC 3.5.1.4
   4-Guanidinobutanamide + H2O -> 4-Guanidinobutanoate + Ammonium  (cytoplasm)
   Genes: 220668.9.peg.353

8. amidase (AMID2), EC 3.5.1.4
   H2O + 2-Phenylacetamide -> Ammonium + phenylacetate  (cytoplasm)
   Genes: 220668.9.peg.353

9. amidase (AMID4), EC 3.5.1.4
   Acetamide + H2O -> acetate + Ammonium  (cytoplasm)
   Genes: 220668.9.peg.353

10. amidase (AMID5), EC 3.5.1.4
   Acrylamide + H2O -> acrylate + Ammonium  (cytoplasm)
   Genes: 220668.9.peg.353

11. L-Erythro-4-Hydroxyglutamate:2-Oxoglutarate Aminotransferase (EHGLAT), EC 2.6.1.1
   2-Oxoglutarate + erythro-4-hydroxy-L-glutamate(1-) -> 4-hydroxy-2-oxoglutarate(2-) + L-glutamate(1-)  (cytoplasm)
   Genes: 220668.9.peg.1182 or 220668.9.peg.1467 or 220668.9.peg.2246 or 220668.9.peg.2303

12. 2-dehydro-3-deoxy-phosphogluconate aldolase (DDPGA), EC 4.1.2.14
   4-hydroxy-2-oxoglutarate(2-) <-> glyoxylate + pyruvate  (cytoplasm)
   Genes: 220668.9.peg.208

13. methylthioadenosine nucleosidase (MTAN), EC 3.2.2.16
   5-Methylthioadenosine + H2O -> 5-Methylthio-D-ribose + Adenine  (cytoplasm)
   Genes: 220668.9.peg.1844

14. L-ProlineNADP+ 5-oxidoreductase (P5CRyr), EC 1.5.1.2
   NADP+ + L-proline <-> 1-Pyrroline-5-carboxylate + 2 H+ + NADPH  (cytoplasm)
   Genes: 220668.9.peg.465

15. L-ProlineNAD+ 5-Oxidoreductase (PRO1x), EC 1.5.1.2, 1.5.99.8
   NAD+ + L-proline -> 1-Pyrroline-5-carboxylate + 2 H+ + NADH  (cytoplasm)
   Genes: 220668.9.peg.465
   KEGG R01248